N-glycan degradation in Salmonella enterica subsp enterica serovar Paratyphi C strain
Subsystem of AGORA2 Salmonella enterica subsp enterica serovar Paratyphi C strain, a genome-scale metabolic model of Salmonella enterica subsp enterica serovar Paratyphi C strain, version 2.01. It holds 7 reactions and 8 genes.

1. alpha-L-fucoside fucohydrolase
   alpha-L-Fucoside + Water ⇌ L-fucose + alcohol  (cytosol)
   Genes: WP_000024781.1

2. CMP-N-acetylneuraminate:alpha-N-acetylneuraminyl-2,3-beta-D-galactoside alpha-2,8-N-acetylneuraminyltransferase
   CMP-N-acetyl-beta-neuraminate(2-) + alpha-N-acetylneuraminosyl-(2->3)-beta-D-galactosyl-(1->4)-beta-D-glucosylceramide(1-) ⇌ CMP + GD3 + proton  (cytosol)
   Genes: WP_000348074.1 or SPC_RS02155

3. CMP-N-acetylneuraminate:alpha-N-acetylneuraminyl-2,3-beta-D-galactoside alpha-2,8-N-acetylneuraminyltransferase
   alpha-N-Acetylneuraminyl-2,3-beta-D-galactosyl-R + CMP-N-acetyl-beta-neuraminate(2-) ⇌ alpha-N-Acetylneuraminyl-2,8-alpha-N-acetylneuraminyl-2,3-beta-D- galactosyl-R + CMP + proton  (cytosol)
   Genes: SPC_RS02155 or WP_000348074.1

4. Acylneuraminyl hydrolase
   N-acetylneuraminate + GT1b ⇌ GQ1 + Water  (cytosol)
   Genes: SPC_RS19130 or WP_000871550.1

5. Acylneuraminyl hydrolase
   N-acetylneuraminate + D-galactosyl-N-acylsphingosine + proton ⇌ N-Acetylneuraminyl-Galactosylceramide + Water  (cytosol)
   Genes: WP_000871550.1 or SPC_RS19130

6. Dolichyl-beta-D-mannosyl-phosphate dolichylphosphohydrolase
   Dolichyl phosphate D-mannose, human liver homolog + 10 Water ⇌ dolichyl phosphate(2-) + 10 proton + 10 D-Mannose  (cytosol)
   Genes: WP_000595624.1

7. UDP-alpha-D-galactose:D-galactosyl-(1->4)-beta-D-glucosyl-R 3-beta-galactosyltransferase
   D-Galactosyl-1,4-beta-D-glucosyl-R + UDP-D-galactose(2-) ⇌ D-Galactosyl-1,3-beta-D-galactosyl-1,4-beta-D-glucosyl-R + proton + UDP  (cytosol)
   Genes: WP_000741216.1 or SPC_RS01165

Genes: WP_000024781.1, WP_000348074.1, SPC_RS02155, SPC_RS19130, WP_000871550.1, WP_000595624.1, WP_000741216.1, SPC_RS01165